glycerolipid metabolism in an organism or community that the file does not name
Subsystem of Model Exported from COBRA Toolbox (emilpaulitz/PCM), a genome-scale metabolic model of an organism or community that the file does not name. It holds 6 reactions and 2 genes.

reaction | equation | compartment | EC | gene rule | PMID
R00847: ATP:glycerol 3-phosphotransferase | Adenosine 5-triphosphate + Glycerol + 0.447825 prot_standard -> Adenosine 5-diphosphate + H+, proton + sn-Glycerol 3-phosphate | chloroplast | 2.7.1.30 | - | -
R00847_REV: ATP:glycerol 3-phosphotransferase (reversible) | Adenosine 5-diphosphate + H+, proton + sn-Glycerol 3-phosphate + 0.447825 prot_standard -> Adenosine 5-triphosphate + Glycerol | chloroplast | 2.7.1.30 | - | -
R01036: glycerol:NAD+ oxidoreductase | Glycerol + NAD+ + 0.447825 prot_standard -> NADH + H+, proton + D-Glyceraldehyde | chloroplast | 1.1.1.21, 1.1.1.72 | - | -
SQD1: UDP-sulfoquinovose synthase | UDP-Glucose + H+, proton + Sulfite + 125.778 prot_G01157 -> H2O, water + UDP-6-sulfoquinovose | chloroplast | 3.13.1.1 | ATBay_0_4G40040 | -
R01752: D-glyceraldehyde:NAD+ oxidoreductase | H2O, water + D-Glyceraldehyde + NAD+ + 0.933783 prot_Q8W033 -> NADH + 2 H+, proton + Glycerate | chloroplast | 1.2.1.3 | At4g34240 | -
R01041: glycerol:NADP+ oxidoreductase | NADP+ + Glycerol + 0.447825 prot_standard -> NADPH + H+, proton + D-Glyceraldehyde | chloroplast | 1.1.1.2, 1.1.1.21, 1.1.1.372, 1.1.1.72 | - | -